O-Antigen nucleotide sugar biosynthesis - Azoarcus sp. KH32C
KEGG pathway aza00541
Organism: Azoarcus sp. KH32C (Prokaryotes > Bacteria > Betaproteobacteria > Azoarcus)
Projected from a reference pathway through KEGG orthologs, so not all of it need apply to this organism.
Class: Metabolism > Glycan biosynthesis and metabolism

ADP-LDmanHep biosynthesis, sedoheptulose-7P => ADP-LDmanHep (module M00064, complete in this genome):
(1) Sedoheptulose 7-phosphate <=> D-glycero-beta-D-manno-Heptose 7-phosphate (R05645, EC 5.3.1.28). Catalysed by D-sedoheptulose 7-phosphate isomerase: gmhA (AZKH_3740).
(2) D-glycero-beta-D-manno-Heptose 7-phosphate => D-glycero-beta-D-manno-Heptose 1,7-bisphosphate. ATP + D-glycero-beta-D-manno-Heptose 7-phosphate <=> ADP + D-glycero-beta-D-manno-Heptose 1,7-bisphosphate (R05646, EC 2.7.1.167). Catalysed by D-glycero-beta-D-manno-heptose-7-phosphate kinase: AZKH_0606.
(3) D-glycero-beta-D-manno-Heptose 1,7-bisphosphate => D-glycero-beta-D-manno-Heptose 1-phosphate. D-glycero-beta-D-manno-Heptose 1,7-bisphosphate + H2O <=> D-glycero-beta-D-manno-Heptose 1-phosphate + Orthophosphate (R05647, EC 3.1.3.82). Catalysed by D-glycero-D-manno-heptose 1,7-bisphosphate phosphatase: AZKH_0734.
(4) D-glycero-beta-D-manno-Heptose 1-phosphate => ADP-D-glycero-beta-D-manno-heptose. ATP + D-glycero-beta-D-manno-Heptose 1-phosphate <=> Diphosphate + ADP-D-glycero-beta-D-manno-heptose (R05644, EC 2.7.7.70). Catalysed by D-glycero-beta-D-manno-heptose 1-phosphate adenylyltransferase: AZKH_3640.
(5) ADP-D-glycero-beta-D-manno-heptose <=> ADP-L-glycero-beta-D-manno-heptose (R05176, EC 5.1.3.20). Catalysed by ADP-L-glycero-D-manno-heptose 6-epimerase: wcaG_rfaD (AZKH_0605).

dTDP-L-Rha biosynthesis, Glc-1P => dTDP-L-Rha (module M00793, complete in this genome):
(1) D-Glucose 1-phosphate => dTDP-glucose. dTTP + D-Glucose 1-phosphate <=> Diphosphate + dTDP-glucose (R02328, EC 2.7.7.24). Catalysed by glucose-1-phosphate thymidylyltransferase: rmlA (AZKH_4229).
(2) dTDP-glucose => dTDP-4-oxo-6-deoxy-D-glucose. dTDP-glucose <=> dTDP-4-oxo-6-deoxy-D-glucose + H2O (R06513, EC 4.2.1.46). Catalysed by dTDP-glucose 4,6-dehydratase: rmlB (AZKH_4230).
(3) dTDP-4-oxo-6-deoxy-D-glucose <=> dTDP-4-dehydro-beta-L-rhamnose (R06514, EC 5.1.3.13). Catalysed by dTDP-4-dehydrorhamnose 3,5-epimerase: rmlC (AZKH_4228).
(4) dTDP-4-dehydro-beta-L-rhamnose => dTDP-L-rhamnose. dTDP-L-rhamnose + NADP+ <=> dTDP-4-dehydro-beta-L-rhamnose + NADPH + H+ (R02777, EC 1.1.1.133). Catalysed by dTDP-4-dehydrorhamnose reductase: rmlD (AZKH_4227).

UDP-L-FucNAc biosynthesis, UDP-GlcNAc => UDP-L-FucNAc (module M00923, complete in this genome):
(1) UDP-N-acetyl-alpha-D-glucosamine => UDP-2-acetamido-2,6-dideoxy-beta-L-arabino-hexos-4-ulose. UDP-N-acetyl-alpha-D-glucosamine <=> UDP-2-acetamido-2,6-dideoxy-beta-L-arabino-hexos-4-ulose + H2O (R09697, EC 4.2.1.115). Catalysed by UDP-N-acetylglucosamine 4,6-dehydratase: capDa (AZKH_0899).
(2) UDP-2-acetamido-2,6-dideoxy-beta-L-arabino-hexos-4-ulose <=> UDP-2-acetamido-2,6-dideoxy-beta-L-lyxo-4-hexulose (R12553, EC 1.1.1.367). Catalysed by UDP-2-acetamido-2,6-beta-L-arabino-hexul-4-ose reductase: AZKH_0898.
(3) UDP-2-acetamido-2,6-dideoxy-beta-L-lyxo-4-hexulose => UDP-2-acetamido-2,6-dideoxy-beta-L-talose. UDP-2-acetamido-2,6-dideoxy-beta-L-lyxo-4-hexulose + NADPH + H+ <=> UDP-2-acetamido-2,6-dideoxy-beta-L-talose + NADP+ (R12552, EC 1.1.1.367). Catalysed by UDP-2-acetamido-2,6-beta-L-arabino-hexul-4-ose reductase: AZKH_0898.
(4) UDP-2-acetamido-2,6-dideoxy-beta-L-talose <=> UDP-N-acetyl-beta-L-fucosamine (R10676, EC 5.1.3.28). Catalysed by UDP-N-acetyl-L-fucosamine synthase: AZKH_0897.

GDP-D-Rha4N biosynthesis, Fru-6P => GDP-D-Rha4N (module M01006, complete in this genome):
(1) D-Fructose 6-phosphate => D-Mannose 6-phosphate. D-Mannose 6-phosphate <=> D-Fructose 6-phosphate (R00772, EC 5.3.1.8). Catalysed by mannose-1-phosphate guanylyltransferase / mannose-6-phosphate isomerase: AZKH_0253, algA (AZKH_3145).
(2) D-Mannose 6-phosphate <=> D-Mannose 1-phosphate (R01818, EC 5.4.2.8). Catalysed by phosphomannomutase / phosphoglucomutase: AZKH_1027.
(3) D-Mannose 1-phosphate <=> GDP-mannose. GTP + D-Mannose 1-phosphate <=> Diphosphate + GDP-mannose (R00885, EC 2.7.7.13). Catalysed by mannose-1-phosphate guanylyltransferase / mannose-6-phosphate isomerase: AZKH_0253, algA.
(4) GDP-mannose => GDP-4-dehydro-6-deoxy-D-mannose. GDP-mannose <=> GDP-4-dehydro-6-deoxy-D-mannose + H2O (R00888, EC 4.2.1.47). Catalysed by GDPmannose 4,6-dehydratase: gmd (AZKH_0238), gmd (AZKH_0239).
(5) GDP-4-dehydro-6-deoxy-D-mannose => GDP-4-amino-4,6-dideoxy-alpha-D-mannose. GDP-4-amino-4,6-dideoxy-alpha-D-mannose + 2-Oxoglutarate <=> GDP-4-dehydro-6-deoxy-D-mannose + L-Glutamate (R10460, EC 2.6.1.102). Catalysed by perosamine synthetase: AZKH_0246.

CDP-Tyv biosynthesis, Glc-1P => CDP-Par => CDP-Tyv (module M01029, partly present):
(1) D-Glucose 1-phosphate <=> CDP-glucose. CTP + D-Glucose 1-phosphate <=> Diphosphate + CDP-glucose (R00956, EC 2.7.7.33). Catalysed by glucose-1-phosphate cytidylyltransferase: AZKH_1442.
(2) CDP-glucose => CDP-4-dehydro-6-deoxy-D-glucose. CDP-glucose <=> CDP-4-dehydro-6-deoxy-D-glucose + H2O (R02426, EC 4.2.1.45). Catalysed by CDP-glucose 4,6-dehydratase: AZKH_1441.
(3) CDP-4-dehydro-6-deoxy-D-glucose => CDP-4-dehydro-3,6-dideoxy-D-glucose. CDP-4-dehydro-3,6-dideoxy-D-glucose + NAD+ + H2O <=> CDP-4-dehydro-6-deoxy-D-glucose + NADH + H+ (R03391, EC 1.17.1.1). Catalysed by CDP-4-dehydro-6-deoxyglucose reductase, E3: ascD (AZKH_3854); CDP-4-dehydro-6-deoxyglucose reductase, E1: AZKH_1440. Alternatively: CDP-4-dehydro-3,6-dideoxy-D-glucose + NADP+ + H2O <=> CDP-4-dehydro-6-deoxy-D-glucose + NADPH + H+ (R03392, EC 1.17.1.1). Catalysed by CDP-4-dehydro-6-deoxyglucose reductase, E3: ascD; CDP-4-dehydro-6-deoxyglucose reductase, E1: AZKH_1440.
(4) CDP-4-dehydro-3,6-dideoxy-D-glucose => CDP-3,6-dideoxy-D-glucose. Reaction R04265. No gene is listed for this step.
(5) CDP-3,6-dideoxy-D-glucose <=> CDP-3,6-dideoxy-D-mannose. Reaction R04266. No gene is listed for this step.

CMP-KDO biosynthesis, ribulose-5P => CMP-KDO (module M00063, partly present):
(1) D-Ribulose 5-phosphate <=> D-Arabinose 5-phosphate. D-Arabinose 5-phosphate <=> D-Ribulose 5-phosphate (R01530, EC 5.3.1.13). Catalysed by arabinose-5-phosphate isomerase: AZKH_0742.
(2) D-Arabinose 5-phosphate => 3-Deoxy-D-manno-octulosonate 8-phosphate. 3-Deoxy-D-manno-octulosonate 8-phosphate + Orthophosphate <=> Phosphoenolpyruvate + D-Arabinose 5-phosphate + H2O (R03254, EC 2.5.1.55). Catalysed by 2-dehydro-3-deoxyphosphooctonate aldolase (KDO 8-P synthase): kdsA (AZKH_2057).
(3) 3-Deoxy-D-manno-octulosonate 8-phosphate => 3-Deoxy-D-manno-octulosonate. Reaction R03350. No gene is listed for this step.
(4) 3-Deoxy-D-manno-octulosonate => CMP-3-deoxy-D-manno-octulosonate. CTP + 3-Deoxy-D-manno-octulosonate <=> Diphosphate + CMP-3-deoxy-D-manno-octulosonate (R03351, EC 2.7.7.38). Catalysed by 3-deoxy-manno-octulosonate cytidylyltransferase (CMP-KDO synthetase): kdsB (AZKH_3244).

GDP-DDmanHep biosynthesis, sedoheptulose-7P => GDP-DDmanHep (module M01028, partly present):
(1) Sedoheptulose 7-phosphate <=> D-glycero-alpha-D-manno-Heptose 7-phosphate (R09769, EC 5.3.1.28). Catalysed by D-sedoheptulose 7-phosphate isomerase: gmhA.
(2) D-glycero-alpha-D-manno-Heptose 7-phosphate => D-glycero-alpha-D-manno-Heptose 1,7-bisphosphate. Reaction R09770. No gene is listed for this step.
(3) D-glycero-alpha-D-manno-Heptose 1,7-bisphosphate => D-glycero-alpha-D-manno-Heptose 1-phosphate. D-glycero-alpha-D-manno-Heptose 1,7-bisphosphate + H2O <=> D-glycero-alpha-D-manno-Heptose 1-phosphate + Orthophosphate (R09771, EC 3.1.3.83). Catalysed by D-glycero-D-manno-heptose 1,7-bisphosphate phosphatase: AZKH_0734.
(4) D-glycero-alpha-D-manno-Heptose 1-phosphate => GDP-D-glycero-alpha-D-manno-heptose. Reaction R09772. No gene is listed for this step.

UDP-GalNAcA biosynthesis, UDP-GlcNAc => UDP-GalNAcA (module M01036, partly present):
(1) UDP-N-acetyl-alpha-D-glucosamine => UDP-N-acetyl-2-amino-2-deoxy-D-glucuronate. UDP-N-acetyl-alpha-D-glucosamine + 2 NAD+ + H2O <=> UDP-N-acetyl-2-amino-2-deoxy-D-glucuronate + 2 NADH + 2 H+ (R00421, EC 1.1.1.136). Catalysed by UDP-N-acetyl-D-glucosamine/UDP-N-acetyl-D-galactosamine dehydrogenase: wbpO (AZKH_0908), AZKH_1073.
(2) UDP-N-acetyl-2-amino-2-deoxy-D-glucuronate <=> UDP-N-acetyl-D-galactosaminuronic acid. Reaction R08706. No gene is listed for this step.
(3) From the substrate of step 1: UDP-N-acetyl-alpha-D-glucosamine => UDP-N-acetyl-D-galactosamine. Reaction R00418. No gene is listed for this step.
(4) UDP-N-acetyl-D-galactosamine => UDP-N-acetyl-D-galactosaminuronic acid. UDP-N-acetyl-D-galactosamine + 2 NAD+ + H2O <=> UDP-N-acetyl-D-galactosaminuronic acid + 2 NADH + 2 H+ (R06894, EC 1.1.1.-). Catalysed by UDP-N-acetyl-D-glucosamine/UDP-N-acetyl-D-galactosamine dehydrogenase: wbpO, AZKH_1073.

UDP-QuiNAc biosynthesis, UDP-GlcNAc => UDP-QuiNAc (module M01009, partly present):
(1) UDP-N-acetyl-alpha-D-glucosamine => UDP-2-acetamido-4-dehydro-2,6-dideoxyglucose. Reaction R10266. No gene is listed for this step.
(2) UDP-2-acetamido-4-dehydro-2,6-dideoxyglucose => UDP-2-acetamido-2,6-dideoxy-alpha-D-glucose. UDP-2-acetamido-4-dehydro-2,6-dideoxyglucose + NADPH + H+ <=> UDP-2-acetamido-2,6-dideoxy-alpha-D-glucose + NADP+ (R12556, EC 1.1.1.426). Catalysed by UDP-N-acetyl-alpha-D-quinovosamine dehydrogenase: AZKH_3758. Alternatively: UDP-2-acetamido-4-dehydro-2,6-dideoxyglucose + NADH + H+ <=> UDP-2-acetamido-2,6-dideoxy-alpha-D-glucose + NAD+ (R12760, EC 1.1.1.426). Catalysed by UDP-N-acetyl-alpha-D-quinovosamine dehydrogenase: AZKH_3758.

Further reactions:
  UDP-glucose => UDP-glucuronate. UDP-glucose + H2O + 2 NAD+ <=> UDP-glucuronate + 2 NADH + 2 H+ (R00286, EC 1.1.1.22). Catalysed by UDPglucose 6-dehydrogenase: ugd (AZKH_3551).
  UDP-N-acetyl-alpha-D-glucosamine <=> UDP-N-acetyl-D-mannosamine (R00420, EC 5.1.3.14). Catalysed by UDP-N-acetylglucosamine 2-epimerase (non-hydrolysing): wbpI_wecB_mnaA_ (AZKH_3621).
  D-Glucose 1-phosphate <=> UDP-glucose. UTP + D-Glucose 1-phosphate <=> Diphosphate + UDP-glucose (R00289, EC 2.7.7.9). Catalysed by UTP--glucose-1-phosphate uridylyltransferase: epsT (AZKH_2799); UTP---glucose-1-phosphate uridylyltransferase: AZKH_0953.
  N-Acetyl-alpha-D-glucosamine 1-phosphate => UDP-N-acetyl-alpha-D-glucosamine. UTP + N-Acetyl-alpha-D-glucosamine 1-phosphate <=> Diphosphate + UDP-N-acetyl-alpha-D-glucosamine (R00416, EC 2.7.7.23). Catalysed by bifunctional UDP-N-acetylglucosamine pyrophosphorylase / glucosamine-1-phosphate N-acetyltransferase: glmU (AZKH_4209).

Modules complete in this genome:
  ADP-LDmanHep biosynthesis, sedoheptulose-7P => ADP-LDmanHep (M00064)
  dTDP-L-Rha biosynthesis, Glc-1P => dTDP-L-Rha (M00793)
  UDP-L-FucNAc biosynthesis, UDP-GlcNAc => UDP-L-FucNAc (M00923)
  GDP-D-Rha4N biosynthesis, Fru-6P => GDP-D-Rha4N (M01006)
